Tryptophan metabolism - Yersinia hibernica LC20
KEGG pathway yel00380
Organism: Yersinia hibernica LC20 (Prokaryotes > Bacteria > Enterobacteria > Yersinia)
The steps and any description are KEGG's general ones. This genome's genes are matched to them by orthology.
Only part of this genome's gene assignments is listed here.
Class: Metabolism > Amino acid metabolism

Reactions:
  L-Tryptophan => Indole. L-Tryptophan + H2O <=> Indole + Pyruvate + Ammonia (R00673, EC 4.1.99.1). Catalysed by tryptophanase: tnaA (LC20_04527).
  3-Hydroxyanthranilate => Cinnavalininate. 2 3-Hydroxyanthranilate + 4 Oxygen <=> Cinnavalininate + 2 Superoxide + 2 Hydrogen peroxide + 2 H+ (R02670, EC 1.11.1.6). Catalysed by catalase: LC20_03659.
  (Indol-3-yl)acetamide => Indole-3-acetate. (Indol-3-yl)acetamide + H2O <=> Indole-3-acetate + Ammonia (R03096, EC 3.5.1.4). Catalysed by amidase: LC20_04319.
  2-Oxoadipate => Glutaryl-CoA. 2-Oxoadipate + CoA + NAD+ <=> Glutaryl-CoA + CO2 + NADH + H+ (R01933, EC 1.2.1.-). Catalysed by dihydrolipoyl dehydrogenase: lpdA (LC20_04469), LC20_05121; 2-oxoglutarate dehydrogenase E2 component (dihydrolipoamide succinyltransferase): LC20_01683.
  Crotonoyl-CoA => (S)-3-Hydroxybutanoyl-CoA. (S)-3-Hydroxybutanoyl-CoA <=> Crotonoyl-CoA + H2O (R03026, EC 4.2.1.17). Catalysed by 3-hydroxyacyl-CoA dehydrogenase / enoyl-CoA hydratase / 3-hydroxybutyryl-CoA epimerase: fadJ (LC20_03775); 3-hydroxyacyl-CoA dehydrogenase / enoyl-CoA hydratase / 3-hydroxybutyryl-CoA epimerase / enoyl-CoA isomerase: LC20_04964.
  (S)-3-Hydroxybutanoyl-CoA => Acetoacetyl-CoA. (S)-3-Hydroxybutanoyl-CoA + NAD+ <=> Acetoacetyl-CoA + NADH + H+ (R01975, EC 1.1.1.35). Catalysed by 3-hydroxyacyl-CoA dehydrogenase / enoyl-CoA hydratase / 3-hydroxybutyryl-CoA epimerase: fadJ; 3-hydroxyacyl-CoA dehydrogenase / enoyl-CoA hydratase / 3-hydroxybutyryl-CoA epimerase / enoyl-CoA isomerase: LC20_04964.
